Exchange and demand reactions in an organism or community that the file does not name
Subsystem of ST32116_grampos_2022gapclosed (jeremymchacon/comets_protocols), a genome-scale metabolic model of an organism or community that the file does not name. It holds 241 reactions.

Boundary reactions, extracellular space, leaves the system: (S)-Propane-1,2-diol; D-Glucose; 2',3'-Cyclic AMP; 2',3'-Cyclic CMP; 2',3'-Cyclic GMP; 2',3'-Cyclic UMP; 2 Hydroxymethyl phenol; 2-Phosphoglycolate; L-Leucine; 3'-AMP; 3'-cmp; 3'-GMP; 3 Hydroxyphenylacetic acid; 3-Methylbutanoic acid; 3'-UMP; 4-Hydroxybenzaldehyde; 4-Hydroxybenzoate; L-Alanine; 4-Hydroxy-L-threonine; Dextrin; Starch; L-Arabinose; 4-Aminobutanoate; Acetaldehyde; N-Acetyl-D-glucosamine; Acetate; Choline; N-Acetylmuramate; N-Acetylneuraminate; O-Acetyl-L-serine; R Acetoin; Acetyl-cystine-bimane; Adenosine; Inosine; Adenine; Acetamide; 2-Oxoglutarate; L-Malate; D-Alanyl-D-alanine; L-Asparagine; D-Alanine; L-Glutamine; Glycine; L-Serine; L-Threonine; L-Arginine; Allantoin; AMP; Cys-Gly; Maltose; Maltotriose; N-Acetyl-D-glucosamine(anhydrous)N-Acetylmuramic acid; D Arabinose; Arbutin; L-Lysine; Ornithine; L-Aspartate; Arsenite; Arsenate; L-Proline; Beta-Alanine; Cellobiose; Methanol; Bimane; Butanesulfonate; Butanesulfonate; Butyrate (n-C4:0); Benzaldehyde; Benzoate; Cellulose (n=4 repeating units); Choline sulfate; Citrate; Succinate; Formate; Oxalate; CMP; Carbon monoxide; L-Carnitine; Cytosine; Cu+; Cyanate; L-Glutamate; Diacetyl; Deoxyadenosine; DAMP; Decanoate (n-C10:0); DCMP; Deoxycytidine; 2-Dehydro-3-deoxy-D-gluconate; DGMP; Deoxyguanosine; Deoxyribose; D-Serine; DTMP; Celluose (n=500 repeating units, beta-1,4 glc); D-Galacturonate; Ethanolamine; Ethanesulfonate; Ethanesulfonate; Ethanol; H2; Enterochelin; Fe-enterobactin; Formamide; D-Fructose; Fumarate; Sn-Glycero-3-phosphocholine; Sn-Glycero-3-phosphoethanolamine; D-Galactose; Galactitol; D-Glucosamine; Reduced glutathione; Glucomannan (n=4 repeat units, glc beta-1,4 man); Glucomannan (n=600 repeat units, glc beta-1,4 man); Glucomannan (n=6 repeat units, glc beta-1,4 man); D-Glucuronate; Beta-1,3/1,4-glucan (Barley, n=1500, Glc beta1->3,4 Glc); Beta-1,3/1,4-glucan (Barley, n=6, Glc beta1->3,4 Glc); Beta-1,3/1,4-glucan (Barley, n=4, Glc beta1->3,4 Glc); Glycerol 3-phosphate; D-Glyceraldehyde; Glycine betaine; Glycerol; GMP; Guanosine; Guanine; Hydrogen sulfide; 3-hydroxycinnamic acid; Protoheme; Hexanesulfonate; L-Histidine; 4-Hydroxyphenylacetate; 3-(3-hydroxy-phenyl)propionate; Hydroquinone; Hypoxanthine; Taurine; Isobutyrate; Isocitrate; L-Isoleucine; IMP; Myo-Inositol; Isethionic acid; Isethionate; Lactose; L-Cysteate; L-Lactate; Laminaribiose; Laminarin (n=30 repeat units, beta -1,3 glc); Maltoheptaose; Maltohexaose.

Boundary reactions, extracellular space, leaves the system: Maltopentaose; Maltotetraose; D-Mannose; Two linked disacharide pentapeptide murein units (uncrosslinked, middle of chain); Two disacharide linked murein units, pentapeptide crosslinked tetrapeptide (A2pm->D-ala) (middle of chain); Two disacharide linked murein units, pentapeptide corsslinked tripeptide (A2pm->A2pm) (middle of chain); Three linked disacharide pentapeptide murein units (uncrosslinked, middle of chain); Three disacharide linked murein units (pentapeptide crosslinked tetrapeptide (A2pm->D-ala) tetrapeptide corsslinked tetrapeptide (A2pm->D-ala)) (middle of chain); Melibiose; L-Methionine; L Methionine S oxide; L methionine R oxide; Undecaprenyl-diphospho-N-acetylmuramoyl-(N-acetylglucosamine)-L-ala-D-glu-meso-2,6-diaminopimeloyl-D-ala-D-ala; Undecaprenyl diphosphate; Methanesulfonate; NMN; Nitrite; UMP; N Ribosylnicotinamide C11H15N2O5; Nitrate; Oxaloacetate; Undecaprenyl diphosphate galactose-rhamnose-mannose-abequose-acetyl; Octanoate (n-C8:0); Phenylacetic acid; Phthiocerol dimycocerosate A (Mtb); (R)-Pantothenate; Propionate (n-C3:0); Phosphonate; L-Prolinylglycine; Putrescine; Pyruvate; Urate; L-Valine; Raffinose; Ribitol; Spermidine; Urea; D-Ribose; Salmochelin-S4-Fe-III; Salmochelin-S4; Salicin; Shikimate; Sulfite; Sulfur; Sucrose; Sulfoacetate; Sulfoacetate; D-tartrate; Tetrathionate; Thiamin; Thymidine; Toluene; Trehalose; Thiosulfate; Uracil; Xanthine; Xanthosine 5'-phosphate; Xanthosine; Xylan (12 backbone units, 3 glcur side chain); Xylan (4 backbone units, 1 glcur side chain); Xylan (8 backbone units, 2 glcur side chain); Xylotriose; D-Xylose; Xylobiose; Glycogen; D-Mannitol; Palatinose; 4 Hydroxyphenylacetic acid C8H8O3.

Boundary reactions, extracellular space, both ways: H2O; H+; Chloride; Phosphate; Ammonium; Fe3+; Potassium; Calcium; Magnesium; Mn2+; Co2+; Zinc; CO2; Cu2+; O2; Fe2+; Molybdate; Sulfate.

Boundary reactions, cytosol, leaves the system: 4-Hydroxy-benzyl alcohol; 5'-deoxyribose; Bis-molybdopterin guanine dinucleotide; Lipoate (protein bound); Siroheme.